CA (cumbof/muODE): glycogen degradation II
Organism: an organism or community that the file does not name
51 reactions and 5 genes.

1. ATP:D-fructose 6-phosphotransferase, EC 2.7.1.4
   ATP + D-Fructose => H+ + ADP + D-fructose-6-phosphate  (cytosol)
   KEGG R00760; MetaNetX MNXR106668

2. ITP:D-fructose 6-phosphotransferase, EC 2.7.1.1, 2.7.1.2
   ITP + D-Fructose => H+ + IDP + D-fructose-6-phosphate  (cytosol)
   KEGG R00876; MetaNetX MNXR106729

3. D-Ribose 1,5-phosphomutase, EC 5.4.2.2
   Ribose 1-phosphate <=> ribose-5-phosphate  (cytosol)
   Genes: AAVN02000007_1_1
   MetaNetX MNXR106810

4. dATP:D-fructose 6-phosphotransferase, EC 2.7.1.1, 2.7.1.2
   D-Fructose + dATP => H+ + D-fructose-6-phosphate + dADP  (cytosol)
   KEGG R01140; MetaNetX MNXR106836

5. ATP:D-mannose 6-phosphotransferase, EC 2.7.1.1, 2.7.1.2
   ATP + D-Mannose => H+ + ADP + D-mannose-6-phosphate  (cytosol)
   KEGG R01326; MetaNetX MNXR95795

6. ITP:D-mannose 6-phosphotransferase, EC 2.7.1.1, 2.7.1.2
   ITP + D-Mannose => H+ + IDP + D-mannose-6-phosphate  (cytosol)
   KEGG R01327; MetaNetX MNXR105328

7. dATP:D-mannose 6-phosphotransferase, EC 2.7.1.1, 2.7.1.2
   dATP + D-Mannose => H+ + D-mannose-6-phosphate + dADP  (cytosol)
   KEGG R01330; MetaNetX MNXR105329

8. ATP:beta-D-glucose 6-phosphotransferase, EC 2.7.1.1, 2.7.1.2
   beta-D-Glucose + ATP => H+ + ADP + beta-D-Glucose 6-phosphate  (cytosol)
   KEGG R01600; MetaNetX MNXR107081

9. alpha-D-glucose 1,6-phosphomutase, EC 5.4.2.2
   Glucose-1-phosphate <=> beta-D-Glucose 6-phosphate  (cytosol)
   Genes: AAVN02000007_1_1

10. ATP:D-glucosamine 6-phosphotransferase, EC 2.7.1.1, 2.7.1.2
   ATP + GLUM => H+ + ADP + D-Glucosamine phosphate  (cytosol)
   KEGG R01961; MetaNetX MNXR100613

11. ITP:D-glucosamine 6-phosphotransferase, EC 2.7.1.1, 2.7.1.2
   ITP + GLUM => H+ + IDP + D-Glucosamine phosphate  (cytosol)
   KEGG R01964; MetaNetX MNXR105330

12. dATP:D-glucosamine 6-phosphotransferase, EC 2.7.1.1, 2.7.1.2
   dATP + GLUM => H+ + D-Glucosamine phosphate + dADP  (cytosol)
   KEGG R01965; MetaNetX MNXR105331

13. ATP:D-hexose 6-phosphotransferase, EC 2.7.1.1, 2.7.1.2
   ATP + D-Hexose => ADP + D-Hexose 6-phosphate  (cytosol)
   KEGG R02848; MetaNetX MNXR107773

14. ITP:D-hexose 6-phosphotransferase, EC 2.7.1.1, 2.7.1.2
   ITP + D-Hexose => IDP + D-Hexose 6-phosphate  (cytosol)
   KEGG R02849; MetaNetX MNXR107774

15. dATP:D-hexose 6-phosphotransferase, EC 2.7.1.1, 2.7.1.2
   dATP + D-Hexose => dADP + D-Hexose 6-phosphate  (cytosol)
   KEGG R02850; MetaNetX MNXR107775

16. ATP:D-hexose 6-phosphotransferase, EC 2.7.1.1, 2.7.1.2
   ATP + Sorbitol => H+ + ADP + Sorbitol 6-phosphate  (cytosol)
   KEGG R02865; MetaNetX MNXR107786

17. ITP:D-hexose 6-phosphotransferase, EC 2.7.1.1, 2.7.1.2
   ITP + Sorbitol => H+ + IDP + Sorbitol 6-phosphate  (cytosol)
   KEGG R02867; MetaNetX MNXR107788

18. dATP:D-hexose 6-phosphotransferase, EC 2.7.1.1, 2.7.1.2
   dATP + Sorbitol => H+ + dADP + Sorbitol 6-phosphate  (cytosol)
   KEGG R02868; MetaNetX MNXR107789

19. alpha-D-Hexose 1-phosphate 1,6-phosphomutase, EC 5.4.2.2
   alpha-D-Hexose 1-phosphate <=> alpha-D-Hexose 6-phosphate  (cytosol)
   Genes: AAVN02000007_1_1
   KEGG R03319; MetaNetX MNXR108091

20. Dextrin 6-alpha-D-glucanohydrolase, EC 3.2.1.33, 2.4.1.25
   H2O + Starch => D-Glucose + Amylose  (cytosol)
   Genes: AAVN02000001_1_11 or AAVN02000009_1_20

21. ATP:D-glucose 6-phosphotransferase, EC 2.7.1.1, 2.7.1.2
   D-Glucose + ATP => H+ + ADP + D-glucose-6-phosphate  (cytosol)
   KEGG R00299; MetaNetX MNXR100612

22. alpha-D-Glucose 1-phosphate 1,6-phosphomutase, EC 5.4.2.2
   Glucose-1-phosphate <=> D-glucose-6-phosphate  (cytosol)
   Genes: AAVN02000007_1_1
   KEGG R08639; MetaNetX MNXR102548

23. ITP:D-glucose 6-phosphotransferase, EC 2.7.1.1, 2.7.1.2
   D-Glucose + ITP => H+ + D-glucose-6-phosphate + IDP  (cytosol)
   KEGG R00725; MetaNetX MNXR105324

24. dATP:D-glucose 6-phosphotransferase, EC 2.7.1.1, 2.7.1.2
   D-Glucose + dATP => H+ + D-glucose-6-phosphate + dADP  (cytosol)
   KEGG R01139; MetaNetX MNXR105325

25. Amylomaltase (maltotriose), EC 2.4.1.25
   Maltose + Amylotriose <=> D-Glucose + Maltotetraose  (cytosol)
   Genes: AAVN02000001_1_11 or AAVN02000009_1_20
   MetaNetX MNXR95800

26. Amylomaltase (maltotetraose), EC 2.4.1.25
   Maltose + Maltotetraose <=> D-Glucose + Maltopentaose  (cytosol)
   Genes: AAVN02000001_1_11 or AAVN02000009_1_20
   MetaNetX MNXR95801

27. Amylomaltase (maltopentaose), EC 2.4.1.25
   Maltose + Maltopentaose <=> D-Glucose + Maltohexaose  (cytosol)
   Genes: AAVN02000001_1_11 or AAVN02000009_1_20
   MetaNetX MNXR95802

28. Amylomaltase (maltohexaose), EC 2.4.1.25
   Maltose + Maltohexaose <=> D-Glucose + Maltoheptaose  (cytosol)
   Genes: AAVN02000001_1_11 or AAVN02000009_1_20
   MetaNetX MNXR95803

29. 1,4-alpha-D-Glucan:orthophosphate alpha-D-glucosyltransferase, EC 2.4.1.1
   Phosphate + Starch => Glucose-1-phosphate + Amylose  (cytosol)
   Genes: AAVN02000001_1_7 or AAVN02000009_1_19

30. glycogen phosphorylase, EC 2.4.1.1
   Phosphate + branching glycogen <=> Glucose-1-phosphate + glycogen(n-1)branch  (cytosol)
   Genes: AAVN02000001_1_7 or AAVN02000009_1_19

31. ITP:D-glucose 6-phosphotransferase, EC 2.7.1.1, 2.7.1.2
   beta-D-Glucose + ITP => H+ + IDP + beta-D-Glucose 6-phosphate  (cytosol)

32. ATP:D-fructose 6-phosphotransferase, EC 2.7.1.4
   ATP + D-Fructose => H+ + ADP + 6-O-phosphonato-beta-D-fructofuranose  (cytosol)

33. ITP:D-fructose 6-phosphotransferase, EC 2.7.1.1, 2.7.1.2
   ITP + D-Fructose => H+ + IDP + 6-O-phosphonato-beta-D-fructofuranose  (cytosol)

34. D-Ribose 1,5-phosphomutase, EC 5.4.2.2
   Ribose 1-phosphate <=> alpha-D-Ribose 5-phosphate  (cytosol)
   Genes: AAVN02000007_1_1

35. dATP:D-glucose 6-phosphotransferase, EC 2.7.1.1, 2.7.1.2
   beta-D-Glucose + dATP => H+ + dADP + beta-D-Glucose 6-phosphate  (cytosol)

36. dATP:D-fructose 6-phosphotransferase, EC 2.7.1.1, 2.7.1.2
   D-Fructose + dATP => H+ + dADP + 6-O-phosphonato-beta-D-fructofuranose  (cytosol)

37. ATP:D-mannose 6-phosphotransferase, EC 2.7.1.1, 2.7.1.2
   ATP + ALPHA-D-MANNOSE => H+ + ADP + D-mannose-6-phosphate  (cytosol)

38. ATP:D-mannose 6-phosphotransferase, EC 2.7.1.1, 2.7.1.2
   ATP + beta-D-Mannose => H+ + ADP + D-mannose-6-phosphate  (cytosol)

39. ITP:D-mannose 6-phosphotransferase, EC 2.7.1.1, 2.7.1.2
   ITP + ALPHA-D-MANNOSE => H+ + IDP + D-mannose-6-phosphate  (cytosol)

40. ITP:D-mannose 6-phosphotransferase, EC 2.7.1.1, 2.7.1.2
   ITP + beta-D-Mannose => H+ + IDP + D-mannose-6-phosphate  (cytosol)

41. dATP:D-mannose 6-phosphotransferase, EC 2.7.1.1, 2.7.1.2
   dATP + ALPHA-D-MANNOSE => H+ + D-mannose-6-phosphate + dADP  (cytosol)

42. dATP:D-mannose 6-phosphotransferase, EC 2.7.1.1, 2.7.1.2
   dATP + beta-D-Mannose => H+ + D-mannose-6-phosphate + dADP  (cytosol)

43. ATP:D-glucosamine 6-phosphotransferase, EC 2.7.1.1, 2.7.1.2
   ATP + beta-D-Glucosamine => H+ + ADP + D-Glucosamine phosphate  (cytosol)

44. ITP:D-glucosamine 6-phosphotransferase, EC 2.7.1.1, 2.7.1.2
   ITP + beta-D-Glucosamine => H+ + IDP + D-Glucosamine phosphate  (cytosol)

45. dATP:D-glucosamine 6-phosphotransferase, EC 2.7.1.1, 2.7.1.2
   dATP + beta-D-Glucosamine => H+ + D-Glucosamine phosphate + dADP  (cytosol)

46. ATP:D-fructose 6-phosphotransferase, EC 2.7.1.4
   ATP + FRUCTOSE => H+ + ADP + 6-O-phosphonato-beta-D-fructofuranose  (cytosol)

47. R06158, EC 3.2.1.33, 2.4.1.25
   H2O + Dextrin => Amylose + ALPHA-D-GLUCOSE  (cytosol)
   Genes: AAVN02000001_1_11 or AAVN02000009_1_20

48. ITP:D-glucose 6-phosphotransferase, EC 2.7.1.1, 2.7.1.2
   ITP + ALPHA-D-GLUCOSE => H+ + IDP + 6-O-phosphonato-alpha-D-glucopyranose  (cytosol)

49. dATP:D-glucose 6-phosphotransferase, EC 2.7.1.1, 2.7.1.2
   dATP + ALPHA-D-GLUCOSE => H+ + dADP + 6-O-phosphonato-alpha-D-glucopyranose  (cytosol)

50. ATP:alpha-D-glucose 6-phosphotransferase, EC 2.7.1.1, 2.7.1.2
   ATP + ALPHA-D-GLUCOSE => H+ + ADP + 6-O-phosphonato-alpha-D-glucopyranose  (cytosol)

51. R06185, EC 2.4.1.1
   Phosphate + Dextrin => Glucose-1-phosphate + Amylose  (cytosol)
   Genes: AAVN02000001_1_7 or AAVN02000009_1_19

Genes: AAVN02000007_1_1, AAVN02000001_1_11, AAVN02000009_1_20, AAVN02000001_1_7, AAVN02000009_1_19